One subsystem of Path2Models BMID000000141256, a genome-scale metabolic model of Burkholderia sp. CCGE1001: 33 reactions and 71 genes.
The model assigns no subsystems; reactions are grouped by the KEGG pathway of their KEGG reaction, so a group may be only a fragment of its pathway. Arrows are two-way because the pipeline did not curate directions.

reaction | equation | compartment | EC | gene rule | PMID
5-phosphoribosylamine:diphosphate phospho-alpha-D-ribosyltransferase (glutamate-amidating) | H2O + L-glutamine zwitterion + 5-phosphoribosyl diphosphate <=> diphosphate(3-) + 5-phosphonato-D-ribosylaminium(1-) + L-glutamate | intracellular | 2.4.2.14 | BC1001_4911 or MetaCyc_GI28_4980_MONOMER | -
hydrogen-carbonate:L-glutamine amido-ligase (ADP-forming, carbamate-phosphorylating) | H2O + 2 ATP + L-glutamine zwitterion + bicarbonate <=> 2 H(+) + carbamoyl phosphate(2-) + 2 ADP + L-glutamate + phosphate | intracellular | 6.3.5.5 | BC1001_2506 or BC1001_2507 or MetaCyc_GI28_4060_MONOMER or MetaCyc_GI28_2542_MONOMER or MetaCyc_GI28_2543_MONOMER | -
carbamoyl-phosphate:L-aspartate carbamoyltransferase | H(+) + N-carbamoyl-L-aspartate(2-) + phosphate <=> carbamoyl phosphate(2-) + L-aspartate(1-) | intracellular | 2.1.3.2 | BC1001_0648 or BC1001_5286 or MetaCyc_GI28_653_MONOMER or MetaCyc_GI28_5361_MONOMER | -
IMP:L-aspartate ligase (GDP-forming) | H(+) + IMP(2-) + L-aspartate(1-) + GTP <=> 2 H(+) + GDP(2-) + N(6)-(1,2-dicarboxylatoethyl)-AMP(4-) + phosphate | intracellular | 6.3.4.4 | BC1001_2243 or MetaCyc_GI28_2272_MONOMER | -
N6-(1,2-dicarboxyethyl)AMP AMP-lyase (fumarate-forming) | AMP + fumarate(2-) <=> N(6)-(1,2-dicarboxylatoethyl)-AMP(4-) | intracellular | 4.3.2.2 | BC1001_3009 or MetaCyc_GI28_3060_MONOMER | -
L-aspartate 4-carboxy-lyase (L-alanine-forming) | H(+) + L-aspartate(1-) <=> CO(2) + L-alanine zwitterion | intracellular | 4.1.1.12 | BC1001_0495 | -
L-Alanine:glyoxylate aminotransferase | pyruvate + glycine <=> L-alanine zwitterion + glyoxylate | intracellular | 2.6.1.44 | BC1001_4802 or BC1001_1832 or BC1001_5413 | -
L-Alanine:2-oxoglutarate aminotransferase | pyruvate + L-glutamate <=> 2-oxoglutarate + L-alanine zwitterion | intracellular | 2.6.1.2 | BC1001_1832 or BC1001_4802 or BC1001_5413 or MetaCyc_GI28_1587_MONOMER | -
L-Glutamate:NADP+ oxidoreductase (transaminating) | H(+) + 2-oxoglutarate + L-glutamine zwitterion + NADPH <=> NADP(+) + 2 L-glutamate | intracellular | 1.4.1.13 | BC1001_2386 or BC1001_3229 or BC1001_3230 or BC1001_3007 or BC1001_4147 or MetaCyc_GI28_403_MONOMER | -
L-glutamate:NAD+ oxidoreductase (transaminating) | H(+) + NADH(2-) + 2-oxoglutarate + L-glutamine zwitterion <=> NAD(+) + 2 L-glutamate | intracellular | 1.4.1.14 | BC1001_2386 or BC1001_3229 or BC1001_3230 or BC1001_3007 or BC1001_4147 | -
L-glutamate:NAD+ oxidoreductase (deaminating) | H2O + NAD(+) + L-glutamate <=> H(+) + NADH(2-) + NH4(+) + 2-oxoglutarate | intracellular | 1.4.1.2, 1.4.1.3, 1.4.1.4 | BC1001_4147 or BC1001_3007 or BC1001_2386 or BC1001_3229 or BC1001_3230 or MetaCyc_GI28_4215_MONOMER | -
L-Glutamate:NADP+ oxidoreductase (deaminating) | H2O + NADP(+) + L-glutamate <=> H(+) + NH4(+) + 2-oxoglutarate + NADPH | intracellular | 1.4.1.13, 1.4.1.2, 1.4.1.3, 1.4.1.4 | BC1001_3007 or BC1001_2386 or BC1001_3229 or BC1001_3230 or BC1001_4147 or MetaCyc_GI28_403_MONOMER | -
4-aminobutanoate:2-oxoglutarate aminotransferase | 4-oxobutanoate + L-glutamate <=> 4-aminobutanoate + 2-oxoglutarate | intracellular | 2.6.1.19 | BC1001_4151 or MetaCyc_GI28_4219_MONOMER | -
4-aminobutyrate transaminase (pyruvate dependent) | 4-oxobutanoate + L-alanine zwitterion <=> 4-aminobutanoate + pyruvate | intracellular | 2.6.1.-, 2.6.1.96 | BC1001_4151 | -
L-Alanine:NAD+ oxidoreductase (deaminating) | H2O + L-alanine zwitterion + NAD(+) <=> H(+) + NADH(2-) + NH4(+) + pyruvate | intracellular | 1.4.1.1 | BC1001_5413 or BC1001_1832 or BC1001_4802 or MetaCyc_GI28_5488_MONOMER | -
Succinate-semialdehyde:NAD+ oxidoreductase | 2 H(+) + NADH(2-) + succinate(2-) <=> 4-oxobutanoate + H2O + NAD(+) | intracellular | 1.2.1.16, 1.2.1.24 | BC1001_1558 or BC1001_2014 or BC1001_4152 or BC1001_4828 or BC1001_5131 or MetaCyc_GI28_4220_MONOMER | -
(S)-1-pyrroline-5-carboxylate:NAD+ oxidoreductase | 2 H2O + (S)-1-pyrroline-5-carboxylate + NAD(+) <=> H(+) + NADH(2-) + L-glutamate | intracellular | 1.5.1.-, 1.5.1.12 | BC1001_3513 | -
L-Glutamate:ammonia ligase (ADP-forming) | H(+) + L-glutamine zwitterion + ADP + phosphate <=> NH4(+) + ATP + L-glutamate | intracellular | 6.3.1.2 | BC1001_1611 or BC1001_2320 or BC1001_4038 or BC1001_3775 or MetaCyc_GI28_2351_MONOMER or MetaCyc_GI28_4106_MONOMER | -
L-Glutamine amidohydrolase | H2O + L-glutamine zwitterion <=> NH4(+) + L-glutamate | intracellular | 1.4.1.13, 1.4.7.1, 3.5.1.2, 3.5.1.38, 4.3.3.6, 6.3.5.4, 6.3.5.5 | BC1001_3775 or BC1001_1611 or BC1001_2320 or BC1001_4038 or MetaCyc_GI28_4060_MONOMER or MetaCyc_GI28_635_MONOMER or MetaCyc_GI28_2542_MONOMER or MetaCyc_GI28_2543_MONOMER or MetaCyc_GI28_3843_MONOMER or MetaCyc_GI28_403_MONOMER or MetaCyc_GI28_3288_MONOMER | -
(S)-1-pyrroline-5-carboxylate:NADP+ oxidoreductase | 2 H2O + (S)-1-pyrroline-5-carboxylate + NADP(+) <=> H(+) + NADPH + L-glutamate | intracellular | 1.5.1.12 | BC1001_3513 or MetaCyc_GI28_3581_MONOMER | -
L-glutamine:D-fructose-6-phosphate isomerase (deaminating) | L-glutamine zwitterion + beta-D-fructofuranose 6-phosphate(2-) <=> 2-ammonio-2-deoxy-D-glucopyranose 6-phosphate(1-) + L-glutamate | intracellular | 2.6.1.16 | BC1001_0284 or BC1001_3330 or MetaCyc_GI28_3844_MONOMER or MetaCyc_GI28_3397_MONOMER or MetaCyc_GI28_287_MONOMER | -
L-aspartate:L-glutamine amido-ligase (AMP-forming) | H2O + ATP + L-glutamine zwitterion + L-aspartate(1-) <=> H(+) + diphosphate(3-) + AMP + L-asparagine zwitterion + L-glutamate | intracellular | 6.3.5.4 | BC1001_1860 or BC1001_2386 or BC1001_3229 or BC1001_3230 | -
L-Asparagine amidohydrolase | NH4(+) + L-aspartate(1-) <=> L-asparagine zwitterion + H2O | intracellular | 3.5.1.1, 3.5.1.38, 3.5.5.4 | BC1001_1860 or MetaCyc_GI28_610_MONOMER or MetaCyc_GI28_635_MONOMER or MetaCyc_GI28_1879_MONOMER | -
L-aspartate:ammonia ligase (AMP-forming) | H(+) + diphosphate(3-) + AMP + L-asparagine zwitterion <=> NH4(+) + ATP + L-aspartate(1-) | intracellular | 6.3.1.1, 6.3.5.4 | BC1001_1860 | -
aspartate racemase | D-aspartate(1-) <=> L-aspartate(1-) | intracellular | 5.1.1.13 | BC1001_2312 or BC1001_5238 or MetaCyc_GI28_5313_MONOMER or MetaCyc_GI28_2342_MONOMER | -
L-Aspartic acid:oxygen oxidoreductase (deaminating) | H2O + dioxygen + L-aspartate(1-) <=> NH4(+) + hydrogen peroxide + oxaloacetate | intracellular | 1.4.3.15, 1.4.3.16, 1.4.3.2 | BC1001_2797 | -
Carbon-dioxide:ammonia ligase (ADP-forming,carbamate-phosphorylating) | 3 H(+) + carbamoyl phosphate(2-) + 2 ADP + phosphate <=> CO(2) + NH4(+) + H2O + 2 ATP | intracellular | 6.3.4.16 | MetaCyc_GI28_2542_MONOMER or MetaCyc_GI28_2543_MONOMER | -
L-alanine:oxaloacetate aminotransferase | pyruvate + L-aspartate(1-) <=> L-alanine zwitterion + oxaloacetate | intracellular | 2.6.1.12 | BC1001_1832 or BC1001_4802 or BC1001_5413 | -
L-Aspartate:2-oxoglutarate aminotransferase | oxaloacetate + L-glutamate <=> 2-oxoglutarate + L-aspartate(1-) | intracellular | 2.6.1.1 | BC1001_1832 or MetaCyc_GI28_3770_MONOMER | -
L-Citrulline:L-aspartate ligase (AMP-forming) | H(+) + diphosphate(3-) + AMP + (N(omega)-L-arginino)succinate(1-) <=> L-citrulline zwitterion + ATP + L-aspartate(1-) | intracellular | 6.3.4.5 | BC1001_2855 or MetaCyc_GI28_2904_MONOMER | -
N-Acetyl-L-aspartate amidohydrolase | H2O + N-acetyl-L-aspartate(2-) <=> acetate + L-aspartate(1-) | intracellular | 3.5.1.15 | MetaCyc_GI28_4782_MONOMER or MetaCyc_GI28_5211_MONOMER or MetaCyc_GI28_5337_MONOMER or MetaCyc_GI28_2123_MONOMER | -
Succinate-semialdehyde:NADP+ oxidoreductase | 2 H(+) + succinate(2-) + NADPH <=> 4-oxobutanoate + H2O + NADP(+) | intracellular | 1.2.1.16, 1.2.1.79 | BC1001_1558 or BC1001_2014 or BC1001_4152 or BC1001_4828 or BC1001_5131 or MetaCyc_GI28_4220_MONOMER or MetaCyc_GI28_4897_MONOMER or MetaCyc_GI28_5206_MONOMER | -
2-(Nomega-L-arginino)succinate arginine-lyase (fumarate-forming) | L-argininium(1+) + fumarate(2-) <=> (N(omega)-L-arginino)succinate(1-) | intracellular | 4.3.2.1 | BC1001_0814 or MetaCyc_GI28_821_MONOMER | -

Genes: BC1001_4911, MetaCyc_GI28_4980_MONOMER, BC1001_3009, MetaCyc_GI28_3060_MONOMER, BC1001_2243, MetaCyc_GI28_2272_MONOMER, BC1001_2506, BC1001_2507, MetaCyc_GI28_4060_MONOMER, MetaCyc_GI28_2542_MONOMER, MetaCyc_GI28_2543_MONOMER, BC1001_0648, BC1001_5286, MetaCyc_GI28_653_MONOMER, MetaCyc_GI28_5361_MONOMER, BC1001_0495, BC1001_1860, MetaCyc_GI28_610_MONOMER, MetaCyc_GI28_635_MONOMER, MetaCyc_GI28_1879_MONOMER, BC1001_2312, BC1001_5238, MetaCyc_GI28_5313_MONOMER, MetaCyc_GI28_2342_MONOMER, BC1001_2797, BC1001_2855, MetaCyc_GI28_2904_MONOMER, BC1001_0814, MetaCyc_GI28_821_MONOMER, BC1001_4802, BC1001_1832, BC1001_5413, MetaCyc_GI28_1587_MONOMER, MetaCyc_GI28_5488_MONOMER, BC1001_1558, BC1001_2014, BC1001_4152, BC1001_4828, BC1001_5131, MetaCyc_GI28_4220_MONOMER, MetaCyc_GI28_4897_MONOMER, MetaCyc_GI28_5206_MONOMER, BC1001_2386, BC1001_3229, BC1001_3230, BC1001_3007, BC1001_4147, MetaCyc_GI28_403_MONOMER, MetaCyc_GI28_4215_MONOMER, BC1001_4151, MetaCyc_GI28_4219_MONOMER, BC1001_1611, BC1001_2320, BC1001_4038, BC1001_3775, MetaCyc_GI28_2351_MONOMER, MetaCyc_GI28_4106_MONOMER, MetaCyc_GI28_3843_MONOMER, MetaCyc_GI28_3288_MONOMER, BC1001_3513, MetaCyc_GI28_3581_MONOMER, BC1001_0284, BC1001_3330, MetaCyc_GI28_3844_MONOMER, MetaCyc_GI28_3397_MONOMER, MetaCyc_GI28_287_MONOMER, MetaCyc_GI28_3770_MONOMER, MetaCyc_GI28_4782_MONOMER, MetaCyc_GI28_5211_MONOMER, MetaCyc_GI28_5337_MONOMER, MetaCyc_GI28_2123_MONOMER

Subsystem: Alanine, aspartate and glutamate metabolism